1340842.3 (emmamglass/PATHGENN): Pentose phosphate pathway
Organism: Campylobacter jejuni subsp. jejuni str. RM3420
10 reactions and 13 genes.
The model file names no subsystems; reactions are grouped by the subsystem or pathway that their identifiers have in BiGG, VMH, KEGG or MetaCyc, so a group may be only a fragment of its pathway.
Identifiers like cji:CJSA_1338 are KEGG genes, often of other species, which seem to stand in for this genome's matching genes.

1. Phosphoglucomutase (rxn34262_c), EC 5.4.2.2, 5.4.2.7
   Ribose 1-phosphate <-> alpha-D-Ribose 5-phosphate  (cytosol)
   Genes: cji:CJSA_1338 or scou:SCORR_v1c07590

2. Transketolase (rxn34273_c), EC 2.2.1.1
   D-Xylulose5-phosphate + alpha-D-Ribose 5-phosphate <-> Glyceraldehyde3-phosphate + Sedoheptulose7-phosphate  (cytosol)
   Genes: cjz:M635_03915

3. Transaldolase (rxn33318_c), EC 2.2.1.2
   Glyceraldehyde3-phosphate + Sedoheptulose7-phosphate <-> D-Erythrose4-phosphate + D-fructose-6-phosphate  (cytosol)
   Genes: cjj:CJJ81176_0307

4. D-Fructose 6-phosphate:D-glyceraldehyde-3-phosphate glycolaldehyde transferase (rxn27536_c), EC 2.2.1.1
   D-Xylulose5-phosphate + D-Erythrose4-phosphate <-> 6-O-phosphonato-beta-D-fructofuranose + Glyceraldehyde3-phosphate  (cytosol)
   Genes: cjz:M635_03915

5. 2-Deoxy-D-Ribose-5-Phosphate Acetaldehyde-Lyase (D-Glyceraldehyde-3-Phosphate-Forming) (rxn00784_c), EC 4.1.2.4
   deoxyribose-5-phosphate <-> Acetaldehyde + Glyceraldehyde3-phosphate  (cytosol)
   Genes: tid:Thein_0176

6. 5-phosphoribose isomerase (rxn38284_c), EC 5.3.1.6
   ribose-5-phosphate <-> D-Ribulose5-phosphate  (cytosol)
   Genes: hor:Hore_17930 or pcay:FRD00_24375 or cjj:CJJ81176_0932

7. Erythrose-4-Phosphate Epimerase (rxn28146_c), EC 5.1.3.1
   D-Ribulose5-phosphate <-> D-Xylulose5-phosphate  (cytosol)
   Genes: cjj:CJJ81176_0476

8. 5-phosphoribose pyrophosphorylase (rxn38273_c), EC 2.7.6.1
   ATP + ribose-5-phosphate <-> AMP + H+ + PRPP  (cytosol)
   Genes: cjj:CJJ81176_0925

9. ATP:(R)-glycerate 2-phosphotransferase (rxn27876_c), EC 2.7.1.-, 2.7.1.165, 2.7.1.31
   Glycerate + ATP <-> 2-Phospho-D-glycerate + ADP + H+  (cytosol)
   Genes: tni:TVNIR_3182

10. D-Gluconate:(acceptor) 2-oxidoreductase (rxn01279_c), EC 1.1.99.3
   GLCN + FAD <-> 2-Dehydro-D-gluconate + FADH2  (cytosol)
   Genes: cje:Cj0414 or cje:Cj0415